Generated from BioCyc Pathway/Genome Database (djinnome/ecol316435-wgscyc): purine deoxyribonucleosides degradation I
Organism: an organism or community that the file does not name
4 reactions.
The model file names no subsystems; reactions are grouped by the subsystem or pathway that their identifiers have in BiGG, VMH, KEGG or MetaCyc, so a group may be only a fragment of its pathway.

1. Deoxyadenosine:orthophosphate ribosyltransferase (DEOXYADENPHOSPHOR-RXN)
   2'-deoxyadenosine: C10H13N5O3 + phosphate: HO4P -> adenine: C5H5N5 + 2'-deoxy-alpha-D-ribose 1-phosphate: C5H9O7P  (CCO-CYTOSOL)

2. Deoxyguanosine:orthophosphate ribosyltransferase (DEOXYGUANPHOSPHOR-RXN)
   2'-deoxyguanosine: C10H13N5O4 + phosphate: HO4P <-> guanine: C5H5N5O + 2'-deoxy-alpha-D-ribose 1-phosphate: C5H9O7P  (CCO-CYTOSOL)

3. Deoxyinosine:orthophosphate ribosyltransferase (DEOXYINOPHOSPHOR-RXN)
   2'-deoxyinosine: C10H12N4O4 + phosphate: HO4P <-> hypoxanthine: C5H4N4O + 2'-deoxy-alpha-D-ribose 1-phosphate: C5H9O7P  (CCO-CYTOSOL)

4. Deoxyadenosine aminohydrolase (ADDALT-RXN)
   H2O: H2O + 2'-deoxyadenosine: C10H13N5O3 -> ammonia: H3N + 2'-deoxyinosine: C10H12N4O4  (CCO-CYTOSOL)